A KEGG organism pathway
Organism: Candidatus Lokiarchaeum ossiferum (Prokaryotes > Archaea > Promethearchaeota > Lokiarchaeum)
Genes are placed on KEGG's reference pathway by orthology. The organism may not use every step.

## Reaction sequence 1
1) Pyruvate => (S)-2-Acetolactate. (S)-2-Acetolactate + CO2 <=> 2 Pyruvate (R00226, EC 2.2.1.6). Catalysed by acetolactate synthase I/II/III large subunit: NEF87_000446, NEF87_003003, NEF87_003040; acetolactate synthase I/III small subunit: NEF87_003004.
2) (S)-2-Acetolactate <=> 3-Hydroxy-3-methyl-2-oxobutanoic acid (R05071, EC 1.1.1.86). Catalysed by ketol-acid reductoisomerase: NEF87_003005.
3) 3-Hydroxy-3-methyl-2-oxobutanoic acid => (R)-2,3-Dihydroxy-3-methylbutanoate. (R)-2,3-Dihydroxy-3-methylbutanoate + NADP+ <=> 3-Hydroxy-3-methyl-2-oxobutanoic acid + NADPH + H+ (R04440, EC 1.1.1.86). Catalysed by ketol-acid reductoisomerase: NEF87_003005.
Alternative to steps 2-3: (S)-2-Acetolactate => (R)-2,3-Dihydroxy-3-methylbutanoate. (R)-2,3-Dihydroxy-3-methylbutanoate + NADP+ <=> (S)-2-Acetolactate + NADPH + H+ (R04439, EC 1.1.1.86). Catalysed by ketol-acid reductoisomerase: NEF87_003005.
4) (R)-2,3-Dihydroxy-3-methylbutanoate => 3-Methyl-2-oxobutanoic acid. (R)-2,3-Dihydroxy-3-methylbutanoate <=> 3-Methyl-2-oxobutanoic acid + H2O (R04441, EC 4.2.1.9). Catalysed by dihydroxy-acid dehydratase: NEF87_003006, NEF87_003039.
5) 3-Methyl-2-oxobutanoic acid <=> L-Valine. L-Valine + 2-Oxoglutarate <=> 3-Methyl-2-oxobutanoic acid + L-Glutamate (R01214, EC 2.6.1.42). Catalysed by branched-chain amino acid aminotransferase: NEF87_001447, NEF87_001448.
6) New starting compound: 2-Oxobutanoate => (S)-2-Aceto-2-hydroxybutanoate. Pyruvate + 2-Oxobutanoate <=> (S)-2-Aceto-2-hydroxybutanoate + CO2 (R08648, EC 2.2.1.6). Catalysed by acetolactate synthase I/II/III large subunit: NEF87_000446, NEF87_003003, NEF87_003040; acetolactate synthase I/III small subunit: NEF87_003004.
7) (S)-2-Aceto-2-hydroxybutanoate <=> (R)-3-Hydroxy-3-methyl-2-oxopentanoate (R05069, EC 1.1.1.86). Catalysed by ketol-acid reductoisomerase: NEF87_003005.
8) (R)-3-Hydroxy-3-methyl-2-oxopentanoate => (R)-2,3-Dihydroxy-3-methylpentanoate. (R)-2,3-Dihydroxy-3-methylpentanoate + NADP+ <=> (R)-3-Hydroxy-3-methyl-2-oxopentanoate + NADPH + H+ (R05068, EC 1.1.1.86). Catalysed by ketol-acid reductoisomerase: NEF87_003005.
9) (R)-2,3-Dihydroxy-3-methylpentanoate => (S)-3-Methyl-2-oxopentanoic acid. (R)-2,3-Dihydroxy-3-methylpentanoate <=> (S)-3-Methyl-2-oxopentanoic acid + H2O (R05070, EC 4.2.1.9). Catalysed by dihydroxy-acid dehydratase: NEF87_003006, NEF87_003039.
10) (S)-3-Methyl-2-oxopentanoic acid <=> L-Isoleucine. L-Isoleucine + 2-Oxoglutarate <=> (S)-3-Methyl-2-oxopentanoic acid + L-Glutamate (R02199, EC 2.6.1.42). Catalysed by branched-chain amino acid aminotransferase: NEF87_001447, NEF87_001448.

## Reaction sequence 2
1) 3-Methyl-2-oxobutanoic acid + Acetyl-CoA => alpha-Isopropylmalate. alpha-Isopropylmalate + CoA <=> Acetyl-CoA + 3-Methyl-2-oxobutanoic acid + H2O (R01213, EC 2.3.3.13). Catalysed by 2-isopropylmalate synthase: NEF87_001885, NEF87_003000, NEF87_003002.
2) alpha-Isopropylmalate => (2R,3S)-3-Isopropylmalate. alpha-Isopropylmalate <=> 2-Isopropylmaleate + H2O (R03968, EC 4.2.1.33). Catalysed by 3-isopropylmalate/(R)-2-methylmalate dehydratase large subunit: NEF87_003007; 3-isopropylmalate/(R)-2-methylmalate dehydratase small subunit: NEF87_001442, NEF87_003008. Then: (2R,3S)-3-Isopropylmalate <=> 2-Isopropylmaleate + H2O (R04001, EC 4.2.1.33). Catalysed by 3-isopropylmalate/(R)-2-methylmalate dehydratase large subunit: NEF87_003007; 3-isopropylmalate/(R)-2-methylmalate dehydratase small subunit: NEF87_001442, NEF87_003008.
3) (2R,3S)-3-Isopropylmalate => 4-Methyl-2-oxopentanoate. (2R,3S)-3-Isopropylmalate + NAD+ <=> (2S)-2-Isopropyl-3-oxosuccinate + NADH + H+ (R04426, EC 1.1.1.85). Catalysed by 3-isopropylmalate dehydrogenase: NEF87_003009, NEF87_003475. Then: 4-Methyl-2-oxopentanoate + CO2 <=> (2S)-2-Isopropyl-3-oxosuccinate (R01652). Non-enzymatic.

## Reaction sequence 3 (genes listed for only part of it)
1) Pyruvate => (R)-2-Methylmalate. Reaction R07399. No gene is listed for this step.
2) (R)-2-Methylmalate => 2-Methylmaleate. (R)-2-Methylmalate <=> 2-Methylmaleate + H2O (R03896, EC 4.2.1.35). Catalysed by 3-isopropylmalate/(R)-2-methylmalate dehydratase large subunit: NEF87_003007; 3-isopropylmalate/(R)-2-methylmalate dehydratase small subunit: NEF87_001442, NEF87_003008.
3) 2-Methylmaleate => D-erythro-3-Methylmalate. 2-Methylmaleate + H2O <=> D-erythro-3-Methylmalate (R03898, EC 4.2.1.35). Catalysed by 3-isopropylmalate/(R)-2-methylmalate dehydratase large subunit: NEF87_003007; 3-isopropylmalate/(R)-2-methylmalate dehydratase small subunit: NEF87_001442, NEF87_003008.
4) D-erythro-3-Methylmalate => 2-Oxobutanoate. 2-Oxobutanoate + CO2 + NADH + H+ <=> D-erythro-3-Methylmalate + NAD+ (R00994, EC 1.1.1.85). Catalysed by 3-isopropylmalate dehydrogenase: NEF87_003009, NEF87_003475.

## Further reactions
(R)-2-Hydroxybutane-1,2,4-tricarboxylate => (Z)-But-1-ene-1,2,4-tricarboxylate. (R)-2-Hydroxybutane-1,2,4-tricarboxylate <=> (Z)-But-1-ene-1,2,4-tricarboxylate + H2O (R03444, EC 4.2.1.114). Catalysed by methanogen homoaconitase large subunit: NEF87_001443.
(Z)-But-1-ene-1,2,4-tricarboxylate => Homoisocitrate. Homoisocitrate <=> (Z)-But-1-ene-1,2,4-tricarboxylate + H2O (R04371, EC 4.2.1.114). Catalysed by methanogen homoaconitase large subunit: NEF87_001443.
(R)-2-Hydroxybutane-1,2,4-tricarboxylate <=> Homoisocitrate (R09720, EC 4.2.1.114). Catalysed by methanogen homoaconitase large subunit: NEF87_001443.
(R)-(Homo)2-citrate => cis-(Homo)2-aconitate. (R)-(Homo)2-citrate <=> cis-(Homo)2-aconitate + H2O (R10392, EC 4.2.1.114). Catalysed by methanogen homoaconitase large subunit: NEF87_001443.
cis-(Homo)2-aconitate => (-)-threo-Iso(homo)2-citrate. cis-(Homo)2-aconitate + H2O <=> (-)-threo-Iso(homo)2-citrate (R10393, EC 4.2.1.114). Catalysed by methanogen homoaconitase large subunit: NEF87_001443.
(R)-(Homo)2-citrate <=> (-)-threo-Iso(homo)2-citrate (R10391, EC 4.2.1.114). Catalysed by methanogen homoaconitase large subunit: NEF87_001443.
(R)-(Homo)3-citrate => cis-(Homo)3-aconitate. (R)-(Homo)3-citrate <=> cis-(Homo)3-aconitate + H2O (R10395, EC 4.2.1.114). Catalysed by methanogen homoaconitase large subunit: NEF87_001443.
cis-(Homo)3-aconitate => (-)-threo-Iso(homo)3-citrate. cis-(Homo)3-aconitate + H2O <=> (-)-threo-Iso(homo)3-citrate (R10396, EC 4.2.1.114). Catalysed by methanogen homoaconitase large subunit: NEF87_001443.
(R)-(Homo)3-citrate <=> (-)-threo-Iso(homo)3-citrate (R10394, EC 4.2.1.114). Catalysed by methanogen homoaconitase large subunit: NEF87_001443.
N-Acetylornithine => L-Ornithine. N-Acetylornithine + H2O <=> Acetate + L-Ornithine (R00669, EC 3.5.1.16). Catalysed by acetylornithine deacetylase: NEF87_001730.
Isocitrate => Oxalosuccinate. Isocitrate + NADP+ <=> Oxalosuccinate + NADPH + H+ (R01899, EC 1.1.1.42). Catalysed by isocitrate dehydrogenase: NEF87_000071.
Oxalosuccinate => 2-Oxoglutarate. Oxalosuccinate <=> 2-Oxoglutarate + CO2 (R00268, EC 1.1.1.42). Catalysed by isocitrate dehydrogenase: NEF87_000071.
Isocitrate => 2-Oxoglutarate. Isocitrate + NADP+ <=> 2-Oxoglutarate + CO2 + NADPH + H+ (R00267, EC 1.1.1.42). Catalysed by isocitrate dehydrogenase: NEF87_000071.
L-Aspartate => 4-Phospho-L-aspartate. ATP + L-Aspartate <=> ADP + 4-Phospho-L-aspartate (R00480, EC 2.7.2.4). Catalysed by aspartate kinase: NEF87_001616, NEF87_001975.
4-Phospho-L-aspartate => L-Aspartate 4-semialdehyde. L-Aspartate 4-semialdehyde + Orthophosphate + NADP+ <=> 4-Phospho-L-aspartate + NADPH + H+ (R02291, EC 1.2.1.11). Catalysed by aspartate-semialdehyde dehydrogenase: NEF87_001621, NEF87_004083.
Links 2-Oxoglutarate + L-Phenylalanine and L-Glutamate + Phenylpyruvate. L-Phenylalanine + 2-Oxoglutarate <=> Phenylpyruvate + L-Glutamate (R00694, EC 2.6.1.1). Catalysed by aspartate aminotransferase: NEF87_000606.
Links 2-Oxoglutarate + L-Tyrosine and L-Glutamate + 3-(4-Hydroxyphenyl)pyruvate. L-Tyrosine + 2-Oxoglutarate <=> 3-(4-Hydroxyphenyl)pyruvate + L-Glutamate (R00734, EC 2.6.1.1). Catalysed by aspartate aminotransferase: NEF87_000606.
2-Oxoglutarate => Succinyl-CoA. 2 Reduced ferredoxin + Succinyl-CoA + CO2 + 2 H+ <=> 2 Oxidized ferredoxin + 2-Oxoglutarate + CoA (R01197, EC 1.2.7.11, 1.2.7.3). Catalysed by 2-oxoglutarate/2-oxoacid ferredoxin oxidoreductase subunit alpha: NEF87_000314; 2-oxoglutarate/2-oxoacid ferredoxin oxidoreductase subunit beta: NEF87_000313.
2-Oxoglutarate => Succinyl-CoA. 2-Oxoglutarate + CoA + NAD+ <=> Succinyl-CoA + CO2 + NADH + H+ (R08549, EC 1.2.1.105). Catalysed by dihydrolipoyl dehydrogenase: NEF87_001197.
2-Oxoadipate => Glutaryl-CoA. 2-Oxoadipate + CoA + NAD+ <=> Glutaryl-CoA + CO2 + NADH + H+ (R01933, EC 1.2.1.-). Catalysed by dihydrolipoyl dehydrogenase: NEF87_001197.
Pyruvate => Acetyl-CoA. Pyruvate + CoA + NAD+ <=> Acetyl-CoA + CO2 + NADH + H+ (R00209, EC 1.2.1.104). Catalysed by dihydrolipoyl dehydrogenase: NEF87_001197.
Pyruvate => Acetyl-CoA. 2 Reduced ferredoxin + Acetyl-CoA + CO2 + 2 H+ <=> 2 Oxidized ferredoxin + Pyruvate + CoA (R01196, EC 1.2.7.1, 1.2.7.11). Catalysed by pyruvate ferredoxin oxidoreductase alpha subunit: NEF87_002421, NEF87_002874; pyruvate ferredoxin oxidoreductase beta subunit: NEF87_002288, NEF87_002422, NEF87_002873; pyruvate ferredoxin oxidoreductase delta subunit: NEF87_002290, NEF87_002420; pyruvate ferredoxin oxidoreductase gamma subunit: NEF87_002875; 2-oxoglutarate/2-oxoacid ferredoxin oxidoreductase subunit alpha: NEF87_000314; 2-oxoglutarate/2-oxoacid ferredoxin oxidoreductase subunit beta: NEF87_000313; 2-oxoisovalerate/pyruvate ferredoxin oxidoreductase gamma subunit: NEF87_002291, NEF87_002419.
3-Methyl-2-oxobutanoic acid => 2-Methylpropanoyl-CoA. 3-Methyl-2-oxobutanoic acid + CoA + NAD+ <=> 2-Methylpropanoyl-CoA + CO2 + NADH + H+ (R01210, EC 1.2.1.25). Catalysed by dihydrolipoyl dehydrogenase: NEF87_001197.
3-Methyl-2-oxobutanoic acid => 2-Methylpropanoyl-CoA. 3-Methyl-2-oxobutanoic acid + CoA + 2 Oxidized ferredoxin <=> 2-Methylpropanoyl-CoA + CO2 + 2 Reduced ferredoxin + H+ (R07160, EC 1.2.7.7). Catalysed by 2-oxoisovalerate ferredoxin oxidoreductase alpha subunit: NEF87_002289; 2-oxoisovalerate/pyruvate ferredoxin oxidoreductase gamma subunit: NEF87_002291, NEF87_002419.
2-Oxobutanoate => Propanoyl-CoA. 2 Oxidized ferredoxin + 2-Oxobutanoate + CoA <=> 2 Reduced ferredoxin + Propanoyl-CoA + CO2 + 2 H+ (R01199, EC 1.2.7.1). Catalysed by pyruvate ferredoxin oxidoreductase alpha subunit: NEF87_002421, NEF87_002874; pyruvate ferredoxin oxidoreductase beta subunit: NEF87_002288, NEF87_002422, NEF87_002873; pyruvate ferredoxin oxidoreductase delta subunit: NEF87_002290, NEF87_002420; pyruvate ferredoxin oxidoreductase gamma subunit: NEF87_002875; 2-oxoisovalerate/pyruvate ferredoxin oxidoreductase gamma subunit: NEF87_002291, NEF87_002419.
2-Oxobutanoate <=> (S)-2-Aminobutanoate. (S)-2-Aminobutanoate + 2-Oxoglutarate <=> 2-Oxobutanoate + L-Glutamate (R10991, EC 2.6.1.42). Catalysed by branched-chain amino acid aminotransferase: NEF87_001447, NEF87_001448.
(S)-3-Methyl-2-oxopentanoic acid => (S)-2-Methylbutanoyl-CoA. (S)-3-Methyl-2-oxopentanoic acid + CoA + NAD+ <=> (S)-2-Methylbutanoyl-CoA + CO2 + NADH + H+ (R03171, EC 1.2.1.25). Catalysed by dihydrolipoyl dehydrogenase: NEF87_001197.
(S)-3-Methyl-2-oxopentanoic acid => (S)-2-Methylbutanoyl-CoA. (S)-3-Methyl-2-oxopentanoic acid + CoA + 2 Oxidized ferredoxin <=> (S)-2-Methylbutanoyl-CoA + CO2 + 2 Reduced ferredoxin + H+ (R08567, EC 1.2.7.7). Catalysed by 2-oxoisovalerate ferredoxin oxidoreductase alpha subunit: NEF87_002289; 2-oxoisovalerate/pyruvate ferredoxin oxidoreductase gamma subunit: NEF87_002291, NEF87_002419.
Oxaloacetate <=> L-Aspartate. L-Aspartate + 2-Oxoglutarate <=> Oxaloacetate + L-Glutamate (R00355, EC 2.6.1.1). Catalysed by aspartate aminotransferase: NEF87_000606.
alpha-Isopropylmalate => (2R,3S)-3-Isopropylmalate. (2R,3S)-3-Isopropylmalate <=> alpha-Isopropylmalate (R10170, EC 4.2.1.33). Catalysed by 3-isopropylmalate/(R)-2-methylmalate dehydratase large subunit: NEF87_003007; 3-isopropylmalate/(R)-2-methylmalate dehydratase small subunit: NEF87_001442, NEF87_003008.
(2R,3S)-3-Isopropylmalate => 4-Methyl-2-oxopentanoate. (2R,3S)-3-Isopropylmalate + NAD+ <=> 4-Methyl-2-oxopentanoate + CO2 + NADH + H+ (R10052, EC 1.1.1.85). Catalysed by 3-isopropylmalate dehydrogenase: NEF87_003009, NEF87_003475.
4-Methyl-2-oxopentanoate <=> L-Leucine. L-Leucine + 2-Oxoglutarate <=> 4-Methyl-2-oxopentanoate + L-Glutamate (R01090, EC 2.6.1.42). Catalysed by branched-chain amino acid aminotransferase: NEF87_001447, NEF87_001448.
4-Methyl-2-oxopentanoate => 3-Methylbutanoyl-CoA. 4-Methyl-2-oxopentanoate + CoA + NAD+ <=> 3-Methylbutanoyl-CoA + CO2 + NADH + H+ (R01651, EC 1.2.1.25). Catalysed by dihydrolipoyl dehydrogenase: NEF87_001197.
4-Methyl-2-oxopentanoate => 3-Methylbutanoyl-CoA. 4-Methyl-2-oxopentanoate + CoA + 2 Oxidized ferredoxin <=> 3-Methylbutanoyl-CoA + CO2 + 2 Reduced ferredoxin + H+ (R08566, EC 1.2.7.7). Catalysed by 2-oxoisovalerate ferredoxin oxidoreductase alpha subunit: NEF87_002289; 2-oxoisovalerate/pyruvate ferredoxin oxidoreductase gamma subunit: NEF87_002291, NEF87_002419.
2-(2'-Methylthio)ethylmalic acid <=> 3-(2'-Methylthio)ethylmalic acid (R08620, EC 4.2.1.170). Catalysed by 3-isopropylmalate/(R)-2-methylmalate dehydratase large subunit: NEF87_003007.
Links 2-Oxo-5-methylthiopentanoic acid and Homomethionine. 2-Oxo-5-methylthiopentanoic acid + L-Amino acid <=> Homomethionine + 2-Oxo acid (R08622, EC 2.6.1.-). Catalysed by branched-chain amino acid aminotransferase: NEF87_001447, NEF87_001448.
2-(3'-Methylthio)propylmalic acid <=> 3-(3'-Methylthio)propylmalic acid (R08624, EC 4.2.1.170). Catalysed by 3-isopropylmalate/(R)-2-methylmalate dehydratase large subunit: NEF87_003007.
Links 2-Oxo-6-methylthiohexanoic acid and Dihomomethionine. 2-Oxo-6-methylthiohexanoic acid + L-Amino acid <=> Dihomomethionine + 2-Oxo acid (R08626, EC 2.6.1.-). Catalysed by branched-chain amino acid aminotransferase: NEF87_001447, NEF87_001448.
2-(4'-Methylthio)butylmalic acid <=> 3-(4'-Methylthio)butylmalic acid (R08628, EC 4.2.1.170). Catalysed by 3-isopropylmalate/(R)-2-methylmalate dehydratase large subunit: NEF87_003007.
2-(5'-Methylthio)pentylmalic acid <=> 3-(5'-Methylthio)pentylmalic acid (R08634, EC 4.2.1.170). Catalysed by 3-isopropylmalate/(R)-2-methylmalate dehydratase large subunit: NEF87_003007.
2-(6'-Methylthio)hexylmalic acid <=> 3-(6'-Methylthio)hexylmalic acid (R08641, EC 4.2.1.170). Catalysed by 3-isopropylmalate/(R)-2-methylmalate dehydratase large subunit: NEF87_003007.
2-(7'-Methylthio)heptylmalic acid <=> 3-(7'-Methylthio)heptylmalic acid (R08645, EC 4.2.1.170). Catalysed by 3-isopropylmalate/(R)-2-methylmalate dehydratase large subunit: NEF87_003007.

Name of this pathway: 2-Oxocarboxylic acid metabolism - Candidatus Lokiarchaeum ossiferum
KEGG pathway lob01210
Class: Pathway map

2-Oxocarboxylic acids, also called 2-oxo acids and alpha-keto acids, are the most elementary set of metabolites that includes pyruvate (2-oxopropanoate), 2-oxobutanoate, oxaloacetate (2-oxosuccinate) and 2-oxoglutarate. This diagram illustrates the architecture of chain extension and modification reaction modules for 2-oxocarboxylic acids. The chain extension module RM001 is a tricarboxylic pathway where acetyl-CoA derived carbon is used to extend the chain length by one. The chain modification modules RM002 (including RM032) and RM033, together with a reductive amination step (RC00006 or RC00036), generate basic and branched-chain amino acids, respectively. The modification module RM030 is used in the biosynthesis of glucosinolates, a class of plant secondary metabolites, for conversion to oxime followed by addition of thio-glucose moiety. Furthermore, the chain extension from 2-oxoadipate to 2-oxosuberate is followed by coenzyme B biosynthesis in methonogenic archaea.

## Modules complete in this genome
Valine/isoleucine biosynthesis, pyruvate => valine / 2-oxobutanoate => isoleucine (M00019)
Leucine biosynthesis, 2-oxoisovalerate => 2-oxoisocaproate (M00432)
Pyruvate oxidation, pyruvate => acetyl-CoA (M00307)

## Related pathways
Citrate cycle (TCA cycle); Arginine biosynthesis; Alanine, aspartate and glutamate metabolism; Glycine, serine and threonine metabolism; Cysteine and methionine metabolism; Valine, leucine and isoleucine biosynthesis; Lysine biosynthesis; Lysine degradation; Pyruvate metabolism; Propanoate metabolism; Methane metabolism
